One subsystem of iPae_1146 (maxm4/paSAmcs), a genome-scale metabolic model of Pseudomonas aeruginosa PAO1: 90 reactions and 20 genes.

1. myristoyl-cardiolipin synthase
   2 Phosphatidylglycerol_ditetradecanoyl <-> Glycerol + Myristoylcardiolipin_(B. subtilis)  (cytoplasm)
   Genes: cls or PA5310 or PA2155

2. alcohol dehydrogenase (glycerol), EC 1.1.1.1, 1.1.1.2, 1.1.1.21, 1.1.1.72
   NAD + Glycerol <-> NADH + H+ + D-Glyceraldehyde  (cytoplasm)
   Genes: adhC

3. anteisoheptadecanoyl-cardiolipin synthase
   2 Dianteisoheptadecanoylphosphatidylglycerol <-> Glycerol + Anteisoheptadecanoylcardiolipin_(B. subtilis)  (cytoplasm)
   Genes: cls or PA5310 or PA2155

4. anteisopentadecanoyl-cardiolipin synthase
   2 Dianteisopentadecanoylphosphatidylglycerol <-> Glycerol + Anteisopentadecanoylcardiolipin_(B. subtilis)  (cytoplasm)
   Genes: cls or PA5310 or PA2155

5. isoheptadecanoyl-cardiolipin synthase
   2 Diisoheptadecanoylphosphatidylglycerol <-> Glycerol + Isoheptadecanoylcardiolipin_(B. subtilis)  (cytoplasm)
   Genes: cls or PA5310 or PA2155

6. isohexadecanoyl-cardiolipin synthase
   2 Diisohexadecanoylphosphatidylglycerol <-> Glycerol + Isohexadecanoylcardiolipin_(B. subtilis)  (cytoplasm)
   Genes: cls or PA5310 or PA2155

7. isopentadecanoyl-cardiolipin synthase
   2 Diisopentadecanoylphosphatidylglycerol <-> Glycerol + Isopentadecanoylcardiolipin_(B. subtilis)  (cytoplasm)
   Genes: cls or PA5310 or PA2155

8. isotetradecanoyl-cardiolipin synthase
   2 Diisotetradecanoylphosphatidylglycerol <-> Glycerol + Isotetradecanoylcardiolipin_(B. subtilis)  (cytoplasm)
   Genes: cls or PA5310 or PA2155

9. palmitoyl-cardiolipin synthase
   2 Phosphatidylglycerol_dihexadecanoyl <-> Glycerol + Palmitoylcardiolipin_(B. subtilis)  (cytoplasm)
   Genes: cls or PA5310 or PA2155

10. stearoyl-cardiolipin synthase
   2 Phosphatidylglycerol_dioctadecanoyl <-> Glycerol + Stearoylcardiolipin_(B. subtilis)  (cytoplasm)
   Genes: cls or PA5310 or PA2155

11. glycerol kinase, EC 2.7.1.30
   ATP + Glycerol <-> Glycerol-3-phosphate + ADP  (cytoplasm)
   Genes: glpK or PA3579 or PA1487

12. 1,2-diacyl-sn-glycerol 3-phosphate synthesis
   0.5 Glycerol-3-phosphate + 0.13 Hexadecenoyl-ACP + 0.33 Palmitoyl-ACP + 0.51 trans-octadec-2-enoyl-[acyl-carrier protein] + 0.03 Octadecanoyl-ACP <-> ACP + 0.01 1,2-diacyl-sn-glycerol 3-phosphate  (cytoplasm)
   Genes: lptA and plsB

13. diacylglycerol kinase, EC 2.7.1.107
   ATP + 1,2-Diacyl-sn-glycerol <-> ADP + 1,2-diacyl-sn-glycerol 3-phosphate  (cytoplasm)
   Genes: dgkA

14. glycerol-3-phosphate acyltransferase (C161), EC 2.3.1.15
   Glycerol-3-phosphate + Hexadecenoyl-ACP -> 1-hexadec-9-enoyl-sn-glycerol_3-phosphate + ACP  (cytoplasm)
   Genes: PA0581 and plsX

15. 1-hexadec-7-enoyl-sn-glycerol 3-phosphate O-acyltransferase (n-C161), EC 2.3.1.51
   Hexadecenoyl-ACP + 1-hexadec-9-enoyl-sn-glycerol_3-phosphate -> ACP + 1,2-dihexadec-9-enoyl-sn-glycerol_3-phosphate  (cytoplasm)
   Genes: lptA or PA4351 or PA2537

16. CDP-diacylglycerol synthetase (n-C161), EC 2.7.7.41
   1,2-dihexadec-9-enoyl-sn-glycerol_3-phosphate + CTP <-> PPi + CDP-1,2-dihexadec-9-enoylglycerol  (cytoplasm)
   Genes: cdsA or PA2536

17. diacylglycerol kinase (n-C161), EC 2.7.1.107
   ATP + 1,2-Diacyl-sn-glycerol_dihexadec-9-enoyl <-> ADP + 1,2-dihexadec-9-enoyl-sn-glycerol_3-phosphate  (cytoplasm)
   Genes: dgkA

18. glycerol-3-phosphate acyltransferase (C181), EC 2.3.1.15
   Glycerol-3-phosphate + Octadecenoyl-ACP -> ACP + 1-octadec-11-enoyl-sn-glycerol_3-phosphate  (cytoplasm)
   Genes: PA0581 and plsX

19. 1-octadec-7-enoyl-sn-glycerol 3-phosphate O-acyltransferase (n-C181), EC 2.3.1.51
   Octadecenoyl-ACP + 1-octadec-11-enoyl-sn-glycerol_3-phosphate -> ACP + 1,2-dioctadec-11-enoyl-sn-glycerol_3-phosphate  (cytoplasm)
   Genes: lptA or PA4351 or PA2537

20. CDP-diacylglycerol synthetase (n-C181), EC 2.7.7.41
   1,2-dioctadec-11-enoyl-sn-glycerol_3-phosphate + CTP <-> PPi + CDP-1,2-dioctadec-11-enoylglycerol  (cytoplasm)
   Genes: cdsA or PA2536

21. diacylglycerol kinase (n-C181), EC 2.7.1.107
   ATP + 1,2-Diacyl-sn-glycerol_dioctadec-11-enoyl <-> ADP + 1,2-dioctadec-11-enoyl-sn-glycerol_3-phosphate  (cytoplasm)
   Genes: dgkA

22. anteisoheptadecanoyl-CDPdiacylglycerolsn-glycerol-3-phosphate 3-phosphatidyltransferase, EC 2.7.8.5
   Glycerol-3-phosphate + CDP-1,2-dianteisoheptadecanoylglycerol <-> CMP + Dianteisoheptadecanoylphosphatidylglycerophosphate  (cytoplasm)
   Genes: pgsA

23. anteisoheptadecanoyl-Phosphatidylglycerophosphate phosphohydrolase, EC 3.1.3.27
   H2O + Dianteisoheptadecanoylphosphatidylglycerophosphate -> H+ + Phosphate + Dianteisoheptadecanoylphosphatidylglycerol  (cytoplasm)
   Genes: pgpA

24. anteisopentadecanoyl-CDPdiacylglycerolsn-glycerol-3-phosphate 3-phosphatidyltransferase, EC 2.7.8.5
   Glycerol-3-phosphate + CDP-1,2-dianteisopentadecanoylglycerol <-> CMP + Dianteisopentadecanoylphosphatidylglycerophosphate  (cytoplasm)
   Genes: pgsA

25. anteisopentadecanoyl-Phosphatidylglycerophosphate phosphohydrolase, EC 3.1.3.27
   H2O + Dianteisopentadecanoylphosphatidylglycerophosphate -> H+ + Phosphate + Dianteisopentadecanoylphosphatidylglycerol  (cytoplasm)
   Genes: pgpA

26. isoheptadecanoyl-CDPdiacylglycerolsn-glycerol-3-phosphate 3-phosphatidyltransferase, EC 2.7.8.5
   Glycerol-3-phosphate + CDP-1,2-diisoheptadecanoylglycerol <-> CMP + Diisoheptadecanoylphosphatidylglycerophosphate  (cytoplasm)
   Genes: pgsA

27. isoheptadecanoyl-Phosphatidylglycerophosphate phosphohydrolase, EC 3.1.3.27
   H2O + Diisoheptadecanoylphosphatidylglycerophosphate -> H+ + Phosphate + Diisoheptadecanoylphosphatidylglycerol  (cytoplasm)
   Genes: pgpA

28. isohexadecanoyl-CDPdiacylglycerolsn-glycerol-3-phosphate 3-phosphatidyltransferase, EC 2.7.8.5
   Glycerol-3-phosphate + CDP-1,2-diisohexadecanoylglycerol <-> CMP + Diisohexadecanoylphosphatidylglycerophosphate  (cytoplasm)
   Genes: pgsA

29. isohexadecanoyl-Phosphatidylglycerophosphate phosphohydrolase, EC 3.1.3.27
   H2O + Diisohexadecanoylphosphatidylglycerophosphate -> H+ + Phosphate + Diisohexadecanoylphosphatidylglycerol  (cytoplasm)
   Genes: pgpA

30. isopentadecanoyl-CDPdiacylglycerolsn-glycerol-3-phosphate 3-phosphatidyltransferase, EC 2.7.8.5
   Glycerol-3-phosphate + CDP-1,2-diisopentadecanoylglycerol <-> CMP + Diisopentadecanoylphosphatidylglycerophosphate  (cytoplasm)
   Genes: pgsA

31. isopentadecanoyl-Phosphatidylglycerophosphate phosphohydrolase, EC 3.1.3.27
   H2O + Diisopentadecanoylphosphatidylglycerophosphate -> H+ + Phosphate + Diisopentadecanoylphosphatidylglycerol  (cytoplasm)
   Genes: pgpA

32. isotetradecanoyl-CDPdiacylglycerolsn-glycerol-3-phosphate 3-phosphatidyltransferase, EC 2.7.8.5
   Glycerol-3-phosphate + CDP-1,2-diisotetradecanoylglycerol <-> CMP + Diisotetradecanoylphosphatidylglycerophosphate  (cytoplasm)
   Genes: pgsA

33. isotetradecanoyl-Phosphatidylglycerophosphate phosphohydrolase, EC 3.1.3.27
   H2O + Diisotetradecanoylphosphatidylglycerophosphate -> H+ + Phosphate + Diisotetradecanoylphosphatidylglycerol  (cytoplasm)
   Genes: pgpA

34. anteisoheptadecanoyl-glycerol-3-phosphate O-acyltransferase, EC 2.3.1.15
   Glycerol-3-phosphate + Anteiso C170 CoA C38H64N7O17P3S1 -> CoA + 1-anteisoheptadecanoyl-sn-glycerol_3-phosphate  (cytoplasm)
   Genes: plsB or PA0581

35. anteisoheptadecanoyl-1-acylglycerol-3-phosphate O-acyltransferase, EC 2.3.1.51
   Anteiso C170 CoA C38H64N7O17P3S1 + 1-anteisoheptadecanoyl-sn-glycerol_3-phosphate -> CoA + 1,2-dianteisoheptadecanoyl-sn-glycerol_3-phosphate  (cytoplasm)
   Genes: lptA or PA4351 or PA2537

36. anteisoheptadecanoyl-phosphatidate cytidylyltransferase, EC 2.7.7.41
   1,2-dianteisoheptadecanoyl-sn-glycerol_3-phosphate + CTP <-> PPi + CDP-1,2-dianteisoheptadecanoylglycerol  (cytoplasm)
   Genes: cdsA or PA2536

37. anteisoheptadecanoyl-CDPdiacylglycerol-serine O-phosphatidyltransferase, EC 2.7.8.8
   CDP-1,2-dianteisoheptadecanoylglycerol + L-Serine -> H+ + CMP + Dianteisoheptadecanoylphosphatidylserine  (cytoplasm)
   Genes: pssA

38. anteisoheptadecanoyl-Diacylglycerol kinase
   ATP + 1,2-Dianteisoheptadecanoyl-sn-glycerol <-> ADP + 1,2-dianteisoheptadecanoyl-sn-glycerol_3-phosphate  (cytoplasm)
   Genes: dgkA

39. anteisopentadecanoyl-glycerol-3-phosphate O-acyltransferase, EC 2.3.1.15
   Glycerol-3-phosphate + Anteiso C150 CoA C36H60N7O17P3S1 -> CoA + 1-anteisopentadecanoyl-sn-glycerol_3-phosphate  (cytoplasm)
   Genes: plsB or PA0581

40. anteisopentadecanoyl-1-acylglycerol-3-phosphate O-acyltransferase, EC 2.3.1.51
   Anteiso C150 CoA C36H60N7O17P3S1 + 1-anteisopentadecanoyl-sn-glycerol_3-phosphate -> CoA + 1,2-dianteisopentadecanoyl-sn-glycerol_3-phosphate  (cytoplasm)
   Genes: lptA or PA4351 or PA2537

41. anteisopentadecanoyl-phosphatidate cytidylyltransferase, EC 2.7.7.41
   1,2-dianteisopentadecanoyl-sn-glycerol_3-phosphate + CTP <-> PPi + CDP-1,2-dianteisopentadecanoylglycerol  (cytoplasm)
   Genes: cdsA or PA2536

42. anteisopentadecanoyl-CDPdiacylglycerol-serine O-phosphatidyltransferase, EC 2.7.8.8
   CDP-1,2-dianteisopentadecanoylglycerol + L-Serine -> H+ + CMP + Dianteisopentadecanoylphosphatidylserine  (cytoplasm)
   Genes: pssA

43. anteisopentadecanoyl-Diacylglycerol kinase
   ATP + 1,2-Dianteisopentadecanoyl-sn-glycerol <-> ADP + 1,2-dianteisopentadecanoyl-sn-glycerol_3-phosphate  (cytoplasm)
   Genes: dgkA

44. glycerol-3-phosphate acyltransferase (C120), EC 2.3.1.15
   Glycerol-3-phosphate + Dodecanoyl-ACP -> ACP + 1-dodecanoyl-sn-glycerol_3-phosphate  (cytoplasm)
   Genes: plsB or PA0581

45. 1-tetradecanoyl-sn-glycerol 3-phosphate O-acyltransferase (n-C120), EC 2.3.1.51
   Dodecanoyl-ACP + 1-dodecanoyl-sn-glycerol_3-phosphate -> ACP + 1,2-didodecanoyl-sn-glycerol_3-phosphate  (cytoplasm)
   Genes: lptA or PA4351 or PA2537

46. CDP-diacylglycerol synthetase (n-C120), EC 2.7.7.41
   1,2-didodecanoyl-sn-glycerol_3-phosphate + CTP <-> PPi + CDP-1,2-didodecanoylglycerol  (cytoplasm)
   Genes: cdsA or PA2536

47. diacylglycerol kinase (n-C120), EC 2.7.1.107
   ATP + 1,2-Diacyl-sn-glycerol_didodecanoyl <-> ADP + 1,2-didodecanoyl-sn-glycerol_3-phosphate  (cytoplasm)
   Genes: dgkA

48. glycerol-3-phosphate acyltransferase (C140), EC 2.3.1.15
   Glycerol-3-phosphate + Myristoyl-ACP -> ACP + 1-tetradecanoyl-sn-glycerol_3-phosphate  (cytoplasm)
   Genes: plsB or PA0581

49. 1-tetradecanoyl-sn-glycerol 3-phosphate O-acyltransferase (n-C140), EC 2.3.1.51
   Myristoyl-ACP + 1-tetradecanoyl-sn-glycerol_3-phosphate -> ACP + 1,2-ditetradecanoyl-sn-glycerol_3-phosphate  (cytoplasm)
   Genes: lptA or PA4351 or PA2537

50. CDP-diacylglycerol synthetase (n-C140), EC 2.7.7.41
   1,2-ditetradecanoyl-sn-glycerol_3-phosphate + CTP <-> PPi + CDP-1,2-ditetradecanoylglycerol  (cytoplasm)
   Genes: cdsA or PA2536

51. diacylglycerol kinase (n-C140), EC 2.7.1.107
   ATP + 1,2-Diacyl-sn-glycerol_ditetradecanoyl <-> ADP + 1,2-ditetradecanoyl-sn-glycerol_3-phosphate  (cytoplasm)
   Genes: dgkA

52. myristoyl-1-acylglycerol-3-phosphate O-acyltransferase, EC 2.3.1.51
   Myristoyl-CoA + 1-tetradecanoyl-sn-glycerol_3-phosphate -> CoA + 1,2-ditetradecanoyl-sn-glycerol_3-phosphate  (cytoplasm)
   Genes: lptA or PA4351 or PA2537

53. glycerol-3-phosphate acyltransferase (C141), EC 2.3.1.15
   Glycerol-3-phosphate + Tetradecenoyl-ACP -> ACP + 1-tetradec-7-enoyl-sn-glycerol_3-phosphate  (cytoplasm)
   Genes: plsB or PA0581

54. 1-tetradec-7-enoyl-sn-glycerol 3-phosphate O-acyltransferase (n-C141), EC 2.3.1.51
   Tetradecenoyl-ACP + 1-tetradec-7-enoyl-sn-glycerol_3-phosphate -> ACP + 1,2-ditetradec-7-enoyl-sn-glycerol_3-phosphate  (cytoplasm)
   Genes: lptA or PA4351 or PA2537

55. CDP-diacylglycerol synthetase (n-C141), EC 2.7.7.41
   1,2-ditetradec-7-enoyl-sn-glycerol_3-phosphate + CTP <-> PPi + CDP-1,2-ditetradec-7-enoylglycerol  (cytoplasm)
   Genes: cdsA or PA2536

56. diacylglycerol kinase (n-C141), EC 2.7.1.107
   ATP + 1,2-Diacyl-sn-glycerol_ditetradec-7-enoyl <-> ADP + 1,2-ditetradec-7-enoyl-sn-glycerol_3-phosphate  (cytoplasm)
   Genes: dgkA

57. glycerol-3-phosphate acyltransferase (C160), EC 2.3.1.15
   Glycerol-3-phosphate + Palmitoyl-ACP -> ACP + 1-hexadecanoyl-sn-glycerol_3-phosphate  (cytoplasm)
   Genes: plsB or PA0581

58. 1-hexadecanoyl-sn-glycerol 3-phosphate O-acyltransferase (n-C160), EC 2.3.1.51
   Palmitoyl-ACP + 1-hexadecanoyl-sn-glycerol_3-phosphate -> ACP + 1,2-dihexadecanoyl-sn-glycerol_3-phosphate  (cytoplasm)
   Genes: lptA or PA4351 or PA2537

59. CDP-diacylglycerol synthetase (n-C160), EC 2.7.7.41
   1,2-dihexadecanoyl-sn-glycerol_3-phosphate + CTP <-> PPi + CDP-1,2-dihexadecanoylglycerol  (cytoplasm)
   Genes: cdsA

60. diacylglycerol kinase (n-C160), EC 2.7.1.107
   ATP + 1,2-Diacyl-sn-glycerol_dihexadecanoyl <-> ADP + 1,2-dihexadecanoyl-sn-glycerol_3-phosphate  (cytoplasm)
   Genes: dgkA

61. palmitoyl-1-acylglycerol-3-phosphate O-acyltransferase, EC 2.3.1.51
   Palmitoyl-CoA + 1-hexadecanoyl-sn-glycerol_3-phosphate -> CoA + 1,2-dihexadecanoyl-sn-glycerol_3-phosphate  (cytoplasm)
   Genes: lptA or PA4351 or PA2537

62. glycerol-3-phosphate acyltransferase (C180), EC 2.3.1.15
   Glycerol-3-phosphate + Octadecanoyl-ACP -> ACP + 1-octadecanoyl-sn-glycerol_3-phosphate  (cytoplasm)
   Genes: plsB or PA0581

63. 1-octadecanoyl-sn-glycerol 3-phosphate O-acyltransferase (n-C180), EC 2.3.1.51
   Octadecanoyl-ACP + 1-octadecanoyl-sn-glycerol_3-phosphate -> ACP + 1,2-dioctadecanoyl-sn-glycerol_3-phosphate  (cytoplasm)
   Genes: lptA or PA4351 or PA2537

64. CDP-diacylglycerol synthetase (n-C180), EC 2.7.7.41
   1,2-dioctadecanoyl-sn-glycerol_3-phosphate + CTP <-> PPi + CDP-1,2-dioctadecanoylglycerol  (cytoplasm)
   Genes: cdsA or PA2536

65. diacylglycerol kinase (n-C180), EC 2.7.1.107
   ATP + 1,2-Diacyl-sn-glycerol_dioctadecanoyl <-> ADP + 1,2-dioctadecanoyl-sn-glycerol_3-phosphate  (cytoplasm)
   Genes: dgkA

66. stearoyl-1-acylglycerol-3-phosphate O-acyltransferase, EC 2.3.1.51
   1-octadecanoyl-sn-glycerol_3-phosphate + strcoa -> CoA + 1,2-dioctadecanoyl-sn-glycerol_3-phosphate  (cytoplasm)
   Genes: lptA or PA4351 or PA2537

67. isoheptadecanoyl-glycerol-3-phosphate O-acyltransferase, EC 2.3.1.15
   Glycerol-3-phosphate + Iso C170 CoA C38H64N7O17P3S1 -> CoA + 1-isoheptadecanoyl-sn-glycerol_3-phosphate  (cytoplasm)
   Genes: plsB or PA0581

68. isoheptadecanoyl-1-acylglycerol-3-phosphate O-acyltransferase, EC 2.3.1.51
   Iso C170 CoA C38H64N7O17P3S1 + 1-isoheptadecanoyl-sn-glycerol_3-phosphate -> CoA + 1,2-diisoheptadecanoyl-sn-glycerol_3-phosphate  (cytoplasm)
   Genes: lptA or PA4351 or PA2537

69. isoheptadecanoyl-phosphatidate cytidylyltransferase, EC 2.7.7.41
   1,2-diisoheptadecanoyl-sn-glycerol_3-phosphate + CTP <-> PPi + CDP-1,2-diisoheptadecanoylglycerol  (cytoplasm)
   Genes: cdsA or PA2536

70. isoheptadecanoyl-CDPdiacylglycerol-serine O-phosphatidyltransferase, EC 2.7.8.8
   CDP-1,2-diisoheptadecanoylglycerol + L-Serine -> H+ + CMP + Diisoheptadecanoylphosphatidylserine  (cytoplasm)
   Genes: pssA

71. isoheptadecanoyl-Diacylglycerol kinase
   ATP + 1,2-Diisoheptadecanoyl-sn-glycerol <-> ADP + 1,2-diisoheptadecanoyl-sn-glycerol_3-phosphate  (cytoplasm)
   Genes: dgkA

72. isohexadecanoyl-glycerol-3-phosphate O-acyltransferase, EC 2.3.1.15
   Glycerol-3-phosphate + Iso C160 CoA C37H62N7O17P3S1 -> CoA + 1-isohexadecanoyl-sn-glycerol_3-phosphate  (cytoplasm)
   Genes: plsB or PA0581

73. isohexadecanoyl-1-acylglycerol-3-phosphate O-acyltransferase, EC 2.3.1.51
   Iso C160 CoA C37H62N7O17P3S1 + 1-isohexadecanoyl-sn-glycerol_3-phosphate -> CoA + 1,2-diisohexadecanoyl-sn-glycerol_3-phosphate  (cytoplasm)
   Genes: lptA or PA4351 or PA2537

74. isohexadecanoyl-phosphatidate cytidylyltransferase, EC 2.7.7.41
   1,2-diisohexadecanoyl-sn-glycerol_3-phosphate + CTP <-> PPi + CDP-1,2-diisohexadecanoylglycerol  (cytoplasm)
   Genes: cdsA or PA2536

75. isohexadecanoyl-CDPdiacylglycerol-serine O-phosphatidyltransferase, EC 2.7.8.8
   CDP-1,2-diisohexadecanoylglycerol + L-Serine -> H+ + CMP + Diisohexadecanoylphosphatidylserine  (cytoplasm)
   Genes: pssA

76. isohexadecanoyl-Diacylglycerol kinase
   ATP + 1,2-Diisohexadecanoyl-sn-glycerol <-> ADP + 1,2-diisohexadecanoyl-sn-glycerol_3-phosphate  (cytoplasm)
   Genes: dgkA

77. isopentadecanoyl-glycerol-3-phosphate O-acyltransferase, EC 2.3.1.15
   Glycerol-3-phosphate + Iso C150 CoA C36H60N7O17P3S1 -> CoA + 1-isopentadecanoyl-sn-glycerol_3-phosphate  (cytoplasm)
   Genes: plsB or PA0581

78. isopentadecanoyl-1-acylglycerol-3-phosphate O-acyltransferase, EC 2.3.1.51
   Iso C150 CoA C36H60N7O17P3S1 + 1-isopentadecanoyl-sn-glycerol_3-phosphate -> CoA + 1,2-diisopentadecanoyl-sn-glycerol_3-phosphate  (cytoplasm)
   Genes: lptA or PA4351 or PA2537

79. isopentadecanoyl-phosphatidate cytidylyltransferase, EC 2.7.7.41
   1,2-diisopentadecanoyl-sn-glycerol_3-phosphate + CTP <-> PPi + CDP-1,2-diisopentadecanoylglycerol  (cytoplasm)
   Genes: cdsA or PA2536

80. isopentadecanoyl-CDPdiacylglycerol-serine O-phosphatidyltransferase, EC 2.7.8.8
   CDP-1,2-diisopentadecanoylglycerol + L-Serine -> H+ + CMP + Diisopentadecanoylphosphatidylserine  (cytoplasm)
   Genes: pssA

81. isopentadecanoyl-Diacylglycerol kinase
   ATP + 1,2-Diisopentadecanoyl-sn-glycerol <-> ADP + 1,2-diisopentadecanoyl-sn-glycerol_3-phosphate  (cytoplasm)
   Genes: dgkA

82. isotetradecanoyl-glycerol-3-phosphate O-acyltransferase, EC 2.3.1.15
   Glycerol-3-phosphate + Iso C140 CoA C35H58N7O17P3S1 -> CoA + 1-isotetradecanoyl-sn-glycerol_3-phosphate  (cytoplasm)
   Genes: plsB or PA0581

83. isotetradecanoyl-1-acylglycerol-3-phosphate O-acyltransferase, EC 2.3.1.51
   Iso C140 CoA C35H58N7O17P3S1 + 1-isotetradecanoyl-sn-glycerol_3-phosphate -> CoA + 1,2-diisotetradecanoyl-sn-glycerol_3-phosphate  (cytoplasm)
   Genes: lptA or PA4351 or PA2537

84. isotetradecanoyl-phosphatidate cytidylyltransferase, EC 2.7.7.41
   1,2-diisotetradecanoyl-sn-glycerol_3-phosphate + CTP <-> PPi + CDP-1,2-diisotetradecanoylglycerol  (cytoplasm)
   Genes: cdsA or PA2536

85. isotetradecanoyl-CDPdiacylglycerol-serine O-phosphatidyltransferase, EC 2.7.8.8
   CDP-1,2-diisotetradecanoylglycerol + L-Serine -> H+ + CMP + Diisotetradecanoylphosphatidylserine  (cytoplasm)
   Genes: pssA

86. isotetradecanoyl-Diacylglycerol kinase
   ATP + 1,2-Diisotetradecanoyl-sn-glycerol <-> ADP + 1,2-diisotetradecanoyl-sn-glycerol_3-phosphate  (cytoplasm)
   Genes: dgkA

87. myristoyl-glycerol-3-phosphate O-acyltransferase, EC 2.3.1.15
   Myristoyl-CoA + Glycerol-3-phosphate -> CoA + 1-tetradecanoyl-sn-glycerol_3-phosphate  (cytoplasm)
   Genes: plsB or PA0581

88. palmitoyl-glycerol-3-phosphate O-acyltransferase, EC 2.3.1.15
   Palmitoyl-CoA + Glycerol-3-phosphate -> CoA + 1-hexadecanoyl-sn-glycerol_3-phosphate  (cytoplasm)
   Genes: plsB or PA0581

89. stearoyl-glycerol-3-phosphate O-acyltransferase, EC 2.3.1.15
   Glycerol-3-phosphate + strcoa -> CoA + 1-octadecanoyl-sn-glycerol_3-phosphate  (cytoplasm)
   Genes: plsB or PA0581

90. glycerate kinase, EC 2.7.1.31
   ATP + Glycerate <-> 3-Phosphoglycerate + ADP  (cytoplasm)
   Genes: PA1052

Genes: adhC, lptA, PA4351, PA2537, cdsA, PA2536, cls, PA5310, PA2155, plsB, PA0581, plsX, glpK, PA3579, PA1487, PA1052, pgsA, dgkA, pgpA, pssA

Subsystem: Glycerolipid metabolism